Cardiolipin Biosynthesis CL(16:1(9Z)/20:4(5Z,8Z,11Z,14Z)/20:4(5Z,8Z,11Z,14Z)/18:1(9Z)) (SMP0077988, PW079004)

Organism: Bos taurus
Category: Metabolite Pathway / Metabolic
Propagated by homology from SMP0027790

Summary
Cardiolipin (CL) is an important component of the inner mitochondrial membrane where it constitutes about 20% of the total lipid composition. It is essential for the optimal function of numerous enzymes that are involved in mitochondrial energy metabolism. (Wikipedia) Cardiolipin biosynthesis occurs mainly in the mitochondria, but there also exists an alternative synthesis route for CDP-diacylglycerol that takes place in the endoplasmic reticulum. This second route may supplement this pathway. All membrane-localized enzymes are coloured dark green in the image. First, dihydroxyacetone phosphate (or glycerone phosphate) from glycolysis is used by the cytosolic enzyme glycerol-3-phosphate dehydrogenase [NAD(+)] to synthesize sn-glycerol 3-phosphate. Second, the mitochondrial outer membrane enzyme glycerol-3-phosphate acyltransferase esterifies an acyl-group to the sn-1 position of sn-glycerol 3-phosphate to form 1-acyl-sn-glycerol 3-phosphate (lysophosphatidic acid or LPA). Third, the enzyme 1-acyl-sn-glycerol-3-phosphate acyltransferase converts LPA into phosphatidic acid (PA or 1,2-diacyl-sn-glycerol 3-phosphate) by esterifying an acyl-group to the sn-2 position of the glycerol backbone. PA is then transferred to the inner mitochondrial membrane to continue cardiolipin synthesis. Fourth, magnesium-dependent phosphatidate cytidylyltransferase catalyzes the conversion of PA into CDP-diacylglycerol. Fifth, CDP-diacylglycerol--glycerol-3-phosphate 3-phosphatidyltransferase synthesizes phosphatidylglycerophosphate (PGP). Sixth, phosphatidylglycerophosphatase and protein-tyrosine phosphatase dephosphorylates PGP to form phosphatidylglycerol (PG). Last, cardiolipin synthase catalyzes the synthesis of cardiolipin by transferring a phosphatidyl group from a second CDP-diacylglycerol to PG. It requires a divalent metal cation cofactor.

Proteins
Glycerol-3-phosphate dehydrogenase [NAD(+)], cytoplasmic (GPD1, Q5EA88); Phosphatidate cytidylyltransferase 2 (CDS2, A0JNC1); Dihydroxyacetone phosphate acyltransferase (GNPAT, A4IF87); CDP-diacylglycerol--glycerol-3-phosphate 3-phosphatidyltransferase, mitochondrial (PGS1, Q2KJ28); CRLS1 protein (CRLS1, A5PJS7); Protein tyrosine phosphatase, mitochondrial 1 (PTPMT1, Q2NKZ7); 1-acyl-sn-glycerol-3-phosphate acyltransferase delta (AGPAT4, Q5E9R2)

Metabolites
Arachidonyl-CoA; CDP-DG(16:1(9Z)/20:4(5Z,8Z,11Z,14Z)); CDP-DG(20:4(5Z,8Z,11Z,14Z)/18:1(9Z)); CL(16:1(9Z)/20:4(5Z,8Z,11Z,14Z)/20:4(5Z,8Z,11Z,14Z)/18:1(9Z)); Coenzyme A; Cytidine monophosphate; Cytidine triphosphate; Dihydroxyacetone phosphate; Glycerol 3-phosphate; Hydrogen Ion; LPA(16:1(9Z)/0:0); NAD; NADH; PA(16:1(9Z)/20:4(5Z,8Z,11Z,14Z)); PG(16:1(9Z)/20:4(5Z,8Z,11Z,14Z)); PGP(16:1(9Z)/20:4(5Z,8Z,11Z,14Z)); Palmitoleyl-CoA; Phosphate; Pyrophosphate; Water

Reactions and transport
1. NADH + Dihydroxyacetone phosphate + Hydrogen Ion => NAD + Glycerol 3-phosphate; catalyst: Glycerol-3-phosphate dehydrogenase [NAD(+)], cytoplasmic (GPD1)
2. Palmitoleyl-CoA + Glycerol 3-phosphate => Coenzyme A + LPA(16:1(9Z)/0:0); catalyst: Dihydroxyacetone phosphate acyltransferase (GNPAT)
3. LPA(16:1(9Z)/0:0) + Arachidonyl-CoA => Coenzyme A + PA(16:1(9Z)/20:4(5Z,8Z,11Z,14Z)); catalyst: 1-acyl-sn-glycerol-3-phosphate acyltransferase delta (AGPAT4)
4. Transport: PA(16:1(9Z)/20:4(5Z,8Z,11Z,14Z)) [Mitochondrial Outer Membrane] => PA(16:1(9Z)/20:4(5Z,8Z,11Z,14Z)) [Mitochondrial Inner Membrane]
5. Cytidine triphosphate + PA(16:1(9Z)/20:4(5Z,8Z,11Z,14Z)) => Pyrophosphate + CDP-DG(16:1(9Z)/20:4(5Z,8Z,11Z,14Z)); catalyst: Phosphatidate cytidylyltransferase 2 (CDS2); EC 2.7.7.41
6. CDP-DG(16:1(9Z)/20:4(5Z,8Z,11Z,14Z)) + Glycerol 3-phosphate => Cytidine monophosphate + PGP(16:1(9Z)/20:4(5Z,8Z,11Z,14Z)); catalyst: CDP-diacylglycerol--glycerol-3-phosphate 3-phosphatidyltransferase, mitochondrial (PGS1); EC 2.7.8.5
7. Water + PGP(16:1(9Z)/20:4(5Z,8Z,11Z,14Z)) => Phosphate + PG(16:1(9Z)/20:4(5Z,8Z,11Z,14Z)); catalyst: Protein tyrosine phosphatase, mitochondrial 1 (PTPMT1)
8. CDP-DG(20:4(5Z,8Z,11Z,14Z)/18:1(9Z)) + PG(16:1(9Z)/20:4(5Z,8Z,11Z,14Z)) => Cytidine monophosphate + CL(16:1(9Z)/20:4(5Z,8Z,11Z,14Z)/20:4(5Z,8Z,11Z,14Z)/18:1(9Z)); catalyst: CRLS1 protein (CRLS1)

Linked pathways
Glycolysis via Dihydroxyacetone phosphate

References
PMID 22409430, PMID 16305752, PMID 19393038